EMBL GEMs Microvirga massiliensis JC119: Sulfur metabolism
Organism: Microvirga massiliensis JC119
4 reactions and 3 genes.
The model file names no subsystems; reactions are grouped by the subsystem or pathway that their identifiers have in BiGG, VMH, KEGG or MetaCyc, so a group may be only a fragment of its pathway.

- Adenosine 5'-phosphosulfate + Reduced thioredoxin → AMP + 2 H+ + Sulfite + Oxidized thioredoxin in the cytosol. Adenosine 5'-phosphosulfate reductase; (EC 1.8.4.10), encoded by WP_082145380.1.
- Reduced FMN + O2 + Taurine → Aminoacetaldehyde + FMN + H+ + H2O + Sulfite in the cytosol. FMNH2 dependent monooxygenase, encoded by WP_046865797.1.
- Aminoacetaldehyde + H2O + NAD+ → Glycine + 2 H+ + NADH in the cytosol. Aminoacetaldehyde oxidation, encoded by WP_046866091.1.
- 3 H2O + 3 NADP+ + Methanethiol ⇌ 4 H+ + Methanesulfonate + 3 NADPH in the cytosol. Metanesulfonate reductase  NADPH2 (EC 1.8.2.2), no gene assigned.